Entner-Doudoroff pathway II (non-phosphorylative) in an organism or community that the file does not name
Subsystem of filtered-Reactions.tbl (DriesClose/Validation-PaRMMoSaHN), a genome-scale metabolic model of an organism or community that the file does not name. It holds 13 reactions and 7 genes.

- GLCN => H2O + 2-keto-3-deoxygluconate in the cytosol. D-gluconate hydro-lyase (2-dehydro-3-deoxy-D-gluconate-forming) (EC 4.2.1.140, 4.2.1.39), encoded by OCPOBL_03990 or OCPOBL_24255.
- 3-Phospho-D-erythronate <=> H2O + Phosphoenol-4-deoxy-3-tetrulosonate in the cytosol. 3-Phospho-D-erythronate hydro-lyase (EC 4.2.1.11), encoded by OCPOBL_03835.
- CO2 + H+ + Acetyl-CoA + 2 Reducedferredoxin <=> Pyruvate + CoA + 2 Oxidizedferredoxin in the cytosol. pyruvate ferredoxin oxidoreductase (EC 1.2.7.1), encoded by OCPOBL_02565 or OCPOBL_19005.
- ATP + Glycerate => H+ + ADP + 2-Phospho-D-glycerate in the cytosol. ATP:(R)-glycerate 2-phosphotransferase (EC 2.7.1.31), encoded by OCPOBL_26865.
- 2-Phospho-D-glycerate <=> H2O + Phosphoenolpyruvate in the cytosol. 2-phospho-D-glycerate hydro-lyase (phosphoenolpyruvate-forming) (EC 4.2.1.11), encoded by OCPOBL_03835.
- H+ + ADP + Phosphoenolpyruvate => Pyruvate + ATP in the cytosol. ATP:pyruvate 2-O-phosphotransferase (EC 2.7.1.40), encoded by OCPOBL_28815.
- H+ + Phosphoenolpyruvate + GDP => Pyruvate + GTP in the cytosol. GTP:pyruvate 2-O-phosphotransferase (EC 2.7.1.40), encoded by OCPOBL_28815.
- H+ + Phosphoenolpyruvate + CDP => Pyruvate + CTP in the cytosol. CTP:pyruvate 2-O-phosphotransferase (EC 2.7.1.40), encoded by OCPOBL_28815.
- H+ + UDP + Phosphoenolpyruvate => Pyruvate + UTP in the cytosol. UTP:pyruvate 2-O-phosphotransferase (EC 2.7.1.40), encoded by OCPOBL_28815.
- H+ + Phosphoenolpyruvate + IDP => Pyruvate + ITP in the cytosol. ITP:pyruvate 2-O-phosphotransferase (EC 2.7.1.40), encoded by OCPOBL_28815.
- H+ + Phosphoenolpyruvate + dADP => Pyruvate + dATP in the cytosol. dATP:pyruvate 2-O-phosphotransferase (EC 2.7.1.40), encoded by OCPOBL_28815.
- H+ + Phosphoenolpyruvate + dGDP => Pyruvate + dGTP in the cytosol. dGTP:pyruvate 2-O-phosphotransferase (EC 2.7.1.40), encoded by OCPOBL_28815.
- H+ + Phosphoenolpyruvate + NDP => Pyruvate + NTP in the cytosol. NTP:pyruvate O2-phosphotransferase (EC 2.7.1.40), encoded by OCPOBL_28815.

Genes: OCPOBL_28815, OCPOBL_03835, OCPOBL_03990, OCPOBL_24255, OCPOBL_02565, OCPOBL_19005, OCPOBL_26865